A KEGG organism pathway
Organism: Paenibacillus borealis (Prokaryotes > Bacteria > Bacilli > Paenibacillus) (part 7 of 7)
Projected from a reference pathway through KEGG orthologs, so not all of it need apply to this organism.

## Further reactions
* Glutathione disulfide <=> Glutathione. Hydrogen peroxide + 2 Glutathione <=> Glutathione disulfide + 2 H2O (R00274, EC 1.11.1.9). Catalysed by glutathione peroxidase: PBOR_07030, PBOR_31950, PBOR_34045.
* L-Fucose <=> L-Fuculose (R03163, EC 5.3.1.25, 5.3.1.3). Catalysed by L-fucose/D-arabinose isomerase: fucI (PBOR_25135).
* L-Fuculose 1-phosphate <=> Glycerone phosphate. L-Fuculose 1-phosphate <=> Glycerone phosphate + (S)-Lactaldehyde (R02262, EC 4.1.2.17). Catalysed by L-fuculose-phosphate aldolase: PBOR_25125.
* 4-Carboxy-4-hydroxy-2-oxoadipate <=> Oxaloacetate. 4-Carboxy-4-hydroxy-2-oxoadipate <=> Oxaloacetate + Pyruvate (R00350, EC 4.1.3.17). Catalysed by 4-hydroxy-4-methyl-2-oxoglutarate aldolase: PBOR_11985.
* 4-Hydroxy-2-oxoglutarate <=> Glyoxylate. 4-Hydroxy-2-oxoglutarate <=> Pyruvate + Glyoxylate (R00470, EC 4.1.3.42). Catalysed by 2-dehydro-3-deoxyphosphogluconate aldolase / (4S)-4-hydroxy-2-oxoglutarate aldolase: PBOR_27745.
* L-Asparagine <=> L-Aspartate. L-Asparagine + H2O <=> L-Aspartate + Ammonia (R00485, EC 3.5.1.1). Catalysed by L-asparaginase: PBOR_22490.
* L-Asparagine <=> L-Aspartate. ATP + L-Aspartate + L-Glutamine + H2O <=> AMP + Diphosphate + L-Asparagine + L-Glutamate (R00578, EC 6.3.5.4). Catalysed by asparagine synthase (glutamine-hydrolysing): PBOR_04360, PBOR_29215.
* ITP <=> IMP. ITP + H2O <=> IMP + Diphosphate (R00720, EC 3.6.1.66). Catalysed by XTP/dITP diphosphohydrolase: PBOR_29250.
* ITP <=> IDP. ATP + IDP <=> ADP + ITP (R00722, EC 2.7.4.6). Catalysed by nucleoside-diphosphate kinase: PBOR_23310.
* Ethanol <=> Acetaldehyde. Ethanol + NADP+ <=> Acetaldehyde + NADPH + H+ (R00746, EC 1.1.1.2). Catalysed by alcohol dehydrogenase (NADP+): PBOR_08690.
* Ethanol <=> Acetaldehyde. Ethanol + NAD+ <=> Acetaldehyde + NADH + H+ (R00754, EC 1.1.1.1). Catalysed by S-(hydroxymethyl)glutathione dehydrogenase / alcohol dehydrogenase: PBOR_19740; acetaldehyde dehydrogenase / alcohol dehydrogenase: PBOR_24765.
* D-Sorbitol <=> D-Fructose. D-Sorbitol + NAD+ <=> D-Fructose + NADH + H+ (R00875, EC 1.1.1.14). Catalysed by L-iditol 2-dehydrogenase: PBOR_05865.
* D-Ribose <=> D-Ribose 5-phosphate. ATP + D-Ribose <=> ADP + D-Ribose 5-phosphate (R01051, EC 2.7.1.15). Catalysed by ribokinase: PBOR_04595, PBOR_18815.
* ADP-ribose <=> D-Ribose 5-phosphate. ADP-ribose + H2O <=> AMP + D-Ribose 5-phosphate (R01054, EC 3.6.1.13, 3.6.1.-). Catalysed by ADP-ribose diphosphatase: PBOR_24365.
* Butanal <=> Butanoyl-CoA. Butanal + CoA + NAD+ <=> Butanoyl-CoA + NADH + H+ (R01172, EC 1.2.1.10). Catalysed by acetaldehyde dehydrogenase / alcohol dehydrogenase: PBOR_24765.
* O-Acetyl-L-homoserine <=> L-Homocysteine. O-Acetyl-L-homoserine + Hydrogen sulfide <=> L-Homocysteine + Acetate (R01287, EC 2.5.1.49). Catalysed by O-acetylhomoserine (thiol)-lyase: PBOR_20675, PBOR_31910.
* 2-Oxosuccinamate <=> Oxaloacetate. 2-Oxosuccinamate + H2O <=> Oxaloacetate + Ammonia (R00348, EC 3.5.1.3). Catalysed by omega-amidase: PBOR_02935.
* 1,4-beta-D-Xylan <=> D-Xylose. D-Xylose + 1,4-beta-D-Xylan <=> 1,4-beta-D-Xylan + H2O (R01433, EC 3.2.1.37). Catalysed by xylan 1,4-beta-xylosidase: PBOR_08850, PBOR_08900, PBOR_10870, PBOR_20875, PBOR_25500, PBOR_25970; xylan 1,4-beta-xylosidase: PBOR_20890.
* D-Xylonate <=> 2-Dehydro-3-deoxy-D-xylonate. D-Xylonate <=> 2-Dehydro-3-deoxy-D-xylonate + H2O (R02429, EC 4.2.1.82). Catalysed by xylonate dehydratase: PBOR_25505.
* 2-Dehydro-3-deoxy-D-xylonate <=> Pyruvate. 2-Dehydro-3-deoxy-D-xylonate <=> Pyruvate + Glycolaldehyde (R01782, EC 4.1.2.28). Catalysed by 2-dehydro-3-deoxy-D-pentonate aldolase: PBOR_25515.
* D-Xylose <=> D-Xylulose (R01432, EC 5.3.1.5). Catalysed by xylose isomerase: PBOR_31815.
* Cob(I)alamin <=> Cobamide coenzyme. ATP + Cob(I)alamin <=> Triphosphate + Cobamide coenzyme (R01492, EC 2.5.1.17). Catalysed by cob(I)alamin adenosyltransferase: PBOR_10430.
* Deoxycytidine <=> dCMP. dCMP + H2O <=> Deoxycytidine + Orthophosphate (R01664, EC 3.1.3.5, 3.1.3.89, 3.1.3.-). Catalysed by 5'-nucleotidase: PBOR_11190; 2',3'-cyclic-nucleotide 2'-phosphodiesterase / 3'-nucleotidase / 5'-nucleotidase: PBOR_10605; 5'-deoxynucleotidase: PBOR_11720; pyrimidine 5'-nucleotidase: PBOR_07540.
* Deoxycytidine <=> dCMP. ATP + Deoxycytidine <=> ADP + dCMP (R01666, EC 2.7.1.74). Catalysed by deoxyadenosine/deoxycytidine kinase: PBOR_12490.
* Butanoic acid <=> Butanoyl-CoA. Butanoyl-CoA + Acetate <=> Butanoic acid + Acetyl-CoA (R01179, EC 2.8.3.8). Catalysed by acetate CoA/acetoacetate CoA-transferase alpha subunit: PBOR_25210; acetate CoA/acetoacetate CoA-transferase beta subunit: PBOR_25205.
* (R)-S-Lactoylglutathione <=> (R)-Lactate. (R)-S-Lactoylglutathione + H2O <=> Glutathione + (R)-Lactate (R01736, EC 3.1.2.6). Catalysed by hydroxyacylglutathione hydrolase: PBOR_01600, PBOR_31555.
* O-Acetyl-L-homoserine <=> L-Homoserine. Acetyl-CoA + L-Homoserine <=> CoA + O-Acetyl-L-homoserine (R01776, EC 2.3.1.31). Catalysed by homoserine O-succinyltransferase/O-acetyltransferase: PBOR_10585.
* O-Acetyl-L-homoserine <=> L-Homocysteine. O-Acetyl-L-homoserine + Thiosulfate + Thioredoxin + H+ <=> L-Homocysteine + Sulfite + Thioredoxin disulfide + Acetate (R02026). Catalysed by cystathionine gamma-synthase: PBOR_10590; O-acetylhomoserine (thiol)-lyase: PBOR_20675, PBOR_31910.
* Imidazole-4-acetaldehyde <=> Imidazole-4-acetate. Imidazole-4-acetaldehyde + NAD+ + H2O <=> Imidazole-4-acetate + NADH + H+ (R04065, EC 1.2.1.3). Catalysed by aldehyde dehydrogenase (NAD+): PBOR_18055, PBOR_34610.
* D-Mannitol 1-phosphate <=> D-Fructose 6-phosphate. D-Mannitol 1-phosphate + NAD+ <=> D-Fructose 6-phosphate + NADH + H+ (R00758, EC 1.1.1.17). Catalysed by mannitol-1-phosphate 5-dehydrogenase: PBOR_09215.
* (S)-Lactaldehyde <=> (S)-Lactate. (S)-Lactaldehyde + NAD+ + H2O <=> (S)-Lactate + NADH + H+ (R01446, EC 1.2.1.22). Catalysed by lactaldehyde dehydrogenase / glycolaldehyde dehydrogenase: PBOR_18140.
* (S)-Lactaldehyde <=> Methylglyoxal. (S)-Lactaldehyde + NADP+ <=> Methylglyoxal + NADPH + H+ (R02260, EC 1.1.1.283). Catalysed by methylglyoxal/glyoxal reductase: PBOR_14225, PBOR_17545, PBOR_29225, PBOR_34955.
* (S)-Lactaldehyde <=> Methylglyoxal. (S)-Lactaldehyde + NAD+ <=> Methylglyoxal + NADH + H+ (R10715, EC 1.1.1.6). Catalysed by glycerol dehydrogenase: gldA.
* Nicotinamide-beta-riboside <=> Nicotinamide. Nicotinamide-beta-riboside + Orthophosphate <=> Nicotinamide + alpha-D-Ribose 1-phosphate (R02294, EC 2.4.2.1). Catalysed by purine-nucleoside phosphorylase: PBOR_23875, PBOR_23880.
* Nicotinamide-beta-riboside <=> Nicotinamide D-ribonucleotide. Nicotinamide D-ribonucleotide + H2O <=> Nicotinamide-beta-riboside + Orthophosphate (R02323, EC 3.1.3.5). Catalysed by 5'-nucleotidase: PBOR_11190; 2',3'-cyclic-nucleotide 2'-phosphodiesterase / 3'-nucleotidase / 5'-nucleotidase: PBOR_10605.
* Nicotinamide D-ribonucleotide <=> NAD+. NAD+ + H2O <=> AMP + Nicotinamide D-ribonucleotide (R00103, EC 3.6.1.22). Catalysed by NAD+ diphosphatase: PBOR_35165.
* Nicotinamide D-ribonucleotide <=> NAD+. ATP + Nicotinamide D-ribonucleotide <=> Diphosphate + NAD+ (R00137, EC 2.7.7.1, 2.7.7.18). Catalysed by nicotinate-nucleotide adenylyltransferase: nadD; HTH-type transcriptional regulator, transcriptional repressor of NAD biosynthesis genes: PBOR_35560.
* Nicotinamide-beta-riboside <=> Nicotinamide D-ribonucleotide. ATP + Nicotinamide-beta-riboside <=> ADP + Nicotinamide D-ribonucleotide (R02324, EC 2.7.1.22). Catalysed by HTH-type transcriptional regulator, transcriptional repressor of NAD biosynthesis genes: PBOR_35560.
* L-Rhamnose <=> L-Rhamnulose (R02437, EC 5.3.1.14). Catalysed by L-rhamnose isomerase: PBOR_20800.
* L-Rhamnulose <=> L-Rhamnulose 1-phosphate. ATP + L-Rhamnulose <=> ADP + L-Rhamnulose 1-phosphate (R03014, EC 2.7.1.5). Catalysed by rhamnulokinase: PBOR_20805, PBOR_25130.
* L-Rhamnulose 1-phosphate <=> Glycerone phosphate. L-Rhamnulose 1-phosphate <=> Glycerone phosphate + (S)-Lactaldehyde (R02263, EC 4.1.2.19). Catalysed by rhamnulose-1-phosphate aldolase: PBOR_20795.
* Deoxycytidine <=> Deoxyuridine. Deoxycytidine + H2O <=> Deoxyuridine + Ammonia (R02485, EC 3.5.4.5). Catalysed by cytidine deaminase: PBOR_27455.
* Deoxyuridine <=> dUMP. ATP + Deoxyuridine <=> ADP + dUMP (R02099, EC 2.7.1.21). Catalysed by thymidine kinase: PBOR_24430.
* Deoxyuridine <=> dUMP. dUMP + H2O <=> Deoxyuridine + Orthophosphate (R02102, EC 3.1.3.5, 3.1.3.89, 3.1.3.-). Catalysed by 5'-nucleotidase: PBOR_11190; 2',3'-cyclic-nucleotide 2'-phosphodiesterase / 3'-nucleotidase / 5'-nucleotidase: PBOR_10605; 5'-deoxynucleotidase: PBOR_11720; pyrimidine 5'-nucleotidase: PBOR_07540.
* Deoxyuridine <=> Uracil. Deoxyuridine + Orthophosphate <=> Uracil + 2-Deoxy-D-ribose 1-phosphate (R02484, EC 2.4.2.2, 2.4.2.1). Catalysed by pyrimidine-nucleoside phosphorylase: deoA; purine-nucleoside phosphorylase: PBOR_23875, PBOR_23880.
* (R)-S-Lactoylglutathione <=> Methylglyoxal. (R)-S-Lactoylglutathione <=> Glutathione + Methylglyoxal (R02530, EC 4.4.1.5). Catalysed by lactoylglutathione lyase: PBOR_07690, PBOR_11905.
* Mannitol <=> D-Mannitol 1-phosphate. Protein N(pi)-phospho-L-histidine + Mannitol <=> Protein histidine + D-Mannitol 1-phosphate (R02704, EC 2.7.1.197). Catalysed by mannitol PTS system EIIA component: PBOR_09210; mannitol PTS system EIICBA or EIICB component: PBOR_09200.
* beta-D-Fructose 6-phosphate <=> alpha-D-Glucose 6-phosphate. alpha-D-Glucose 6-phosphate <=> beta-D-Fructose 6-phosphate (R02740, EC 5.3.1.9). Catalysed by glucose-6-phosphate isomerase: PBOR_07205.
* 2-Deoxy-D-ribose 1-phosphate <=> 2-Deoxy-D-ribose 5-phosphate (R02749, EC 5.4.2.7). Catalysed by phosphopentomutase: PBOR_23885.
* 2-Deoxy-D-ribose 5-phosphate <=> D-Glyceraldehyde 3-phosphate. 2-Deoxy-D-ribose 5-phosphate <=> D-Glyceraldehyde 3-phosphate + Acetaldehyde (R01066, EC 4.1.2.4). Catalysed by deoxyribose-phosphate aldolase: PBOR_31915.
* 2-Deoxy-D-ribose 5-phosphate <=> Deoxyribose. 2-Deoxy-D-ribose 5-phosphate + ADP <=> Deoxyribose + ATP (R02750, EC 2.7.1.15). Catalysed by ribokinase: PBOR_04595, PBOR_18815.
* 3-Oxoacyl-[acyl-carrier protein] <=> (3R)-3-Hydroxyacyl-[acyl-carrier protein]. (3R)-3-Hydroxyacyl-[acyl-carrier protein] + NADP+ <=> 3-Oxoacyl-[acyl-carrier protein] + NADPH + H+ (R02767, EC 1.1.1.100). Catalysed by 3-oxoacyl-[acyl-carrier protein] reductase: PBOR_13930, PBOR_14960, PBOR_16870, PBOR_21130, PBOR_23670, PBOR_33975, PBOR_34840.
* (3R)-3-Hydroxyacyl-[acyl-carrier protein] <=> trans-2,3-Dehydroacyl-[acyl-carrier protein]. (3R)-3-Hydroxyacyl-[acyl-carrier protein] <=> trans-2,3-Dehydroacyl-[acyl-carrier protein] + H2O (R10208, EC 4.2.1.59). Catalysed by 3-hydroxyacyl-[acyl-carrier-protein] dehydratase: PBOR_33690.
* UDP-N-acetylmuramoyl-L-alanine <=> UDP-N-acetylmuramoyl-L-alanyl-D-glutamate. ATP + UDP-N-acetylmuramoyl-L-alanine + D-Glutamate <=> ADP + Orthophosphate + UDP-N-acetylmuramoyl-L-alanyl-D-glutamate (R02783, EC 6.3.2.9). Catalysed by UDP-N-acetylmuramoylalanine--D-glutamate ligase: murD (PBOR_27200).
* UDP-N-acetylmuramoyl-L-alanyl-gamma-D-glutamyl-L-lysine <=> UDPMurNAc(oyl-L-Ala-D-gamma-Glu-L-Lys-D-Ala-D-Ala). ATP + UDP-N-acetylmuramoyl-L-alanyl-gamma-D-glutamyl-L-lysine + D-Alanyl-D-alanine <=> ADP + Orthophosphate + UDPMurNAc(oyl-L-Ala-D-gamma-Glu-L-Lys-D-Ala-D-Ala) (R04573, EC 6.3.2.10). Catalysed by UDP-N-acetylmuramoyl-tripeptide--D-alanyl-D-alanine ligase: PBOR_27210.
* UDPMurNAc(oyl-L-Ala-D-gamma-Glu-L-Lys-D-Ala-D-Ala) <=> MurAc(oyl-L-Ala-D-gamma-Glu-L-Lys-D-Ala-D-Ala)-diphospho-undecaprenol. UDPMurNAc(oyl-L-Ala-D-gamma-Glu-L-Lys-D-Ala-D-Ala) + di-trans,poly-cis-Undecaprenyl phosphate <=> UMP + MurAc(oyl-L-Ala-D-gamma-Glu-L-Lys-D-Ala-D-Ala)-diphospho-undecaprenol (R05629, EC 2.7.8.13). Catalysed by phospho-N-acetylmuramoyl-pentapeptide-transferase: PBOR_27205.
* MurAc(oyl-L-Ala-D-gamma-Glu-L-Lys-D-Ala-D-Ala)-diphospho-undecaprenol <=> Undecaprenyl-diphospho-N-acetylmuramoyl-(N-acetylglucosamine)-L-alanyl-gamma-D-glutamyl-L-lysyl-D-alanyl-D-alanine. MurAc(oyl-L-Ala-D-gamma-Glu-L-Lys-D-Ala-D-Ala)-diphospho-undecaprenol + UDP-N-acetyl-alpha-D-glucosamine <=> Undecaprenyl-diphospho-N-acetylmuramoyl-(N-acetylglucosamine)-L-alanyl-gamma-D-glutamyl-L-lysyl-D-alanyl-D-alanine + UDP (R05662, EC 2.4.1.227). Catalysed by UDP-N-acetylglucosamine--N-acetylmuramyl-(pentapeptide) pyrophosphoryl-undecaprenol N-acetylglucosamine transferase: PBOR_27190.
* XTP <=> Xanthosine 5'-phosphate. XTP + H2O <=> Xanthosine 5'-phosphate + Diphosphate (R02720, EC 3.6.1.66). Catalysed by XTP/dITP diphosphohydrolase: PBOR_29250.
* Pantetheine <=> Pantetheine 4'-phosphate. ATP + Pantetheine <=> ADP + Pantetheine 4'-phosphate (R02971, EC 2.7.1.33). Catalysed by type III pantothenate kinase: PBOR_00320.
* 3-Mercaptolactate <=> Mercaptopyruvate. 3-Mercaptolactate + NAD+ <=> Mercaptopyruvate + NADH + H+ (R03104, EC 1.1.1.27). Catalysed by L-lactate dehydrogenase: ldh, PBOR_19875.
* UDP-N-acetylmuramoyl-L-alanine <=> UDP-N-acetylmuramate. ATP + UDP-N-acetylmuramate + L-Alanine <=> ADP + Orthophosphate + UDP-N-acetylmuramoyl-L-alanine (R03193, EC 6.3.2.8). Catalysed by UDP-N-acetylmuramate--alanine ligase: murC (PBOR_28595).
* O-Acetyl-L-homoserine <=> L-Cystathionine. O-Acetyl-L-homoserine + L-Cysteine <=> L-Cystathionine + Acetate (R03217, EC 2.5.1.48). Catalysed by cystathionine gamma-synthase: PBOR_10590.
* 4-Trimethylammoniobutanal <=> 4-Trimethylammoniobutanoate. 4-Trimethylammoniobutanal + NAD+ + H2O <=> 4-Trimethylammoniobutanoate + NADH + H+ (R03283, EC 1.2.1.3). Catalysed by aldehyde dehydrogenase (NAD+): PBOR_18055, PBOR_34610.
* 3-Hydroxyphenylacetate <=> 3,4-Dihydroxyphenylacetate. 3-Hydroxyphenylacetate + Oxygen + NADH + H+ <=> 3,4-Dihydroxyphenylacetate + NAD+ + H2O (R03299, EC 1.14.14.9). Catalysed by 4-hydroxyphenylacetate 3-monooxygenase: PBOR_19255.
* 2-Carboxy-2,5-dihydro-5-oxofuran-2-acetate <=> 2-Oxo-2,3-dihydrofuran-5-acetate. 2-Carboxy-2,5-dihydro-5-oxofuran-2-acetate <=> 2-Oxo-2,3-dihydrofuran-5-acetate + CO2 (R03470, EC 4.1.1.44). Catalysed by 4-carboxymuconolactone decarboxylase: PBOR_18205, PBOR_23490.
* 2',3'-Cyclic AMP <=> 3'-AMP. 2',3'-Cyclic AMP + H2O <=> 3'-AMP (R03537, EC 3.1.4.16). Catalysed by 2',3'-cyclic-nucleotide 2'-phosphodiesterase / 3'-nucleotidase / 5'-nucleotidase: PBOR_10605; 2',3'-cyclic-nucleotide 2'-phosphodiesterase: PBOR_21075.
* 3'-AMP <=> Adenosine. 3'-AMP + H2O <=> Adenosine + Orthophosphate (R01562, EC 3.1.3.6). Catalysed by 2',3'-cyclic-nucleotide 2'-phosphodiesterase / 3'-nucleotidase / 5'-nucleotidase: PBOR_10605.
* 2',3'-Cyclic UMP <=> 3'-UMP. 2',3'-Cyclic UMP + H2O <=> 3'-UMP (R03538, EC 3.1.4.16). Catalysed by 2',3'-cyclic-nucleotide 2'-phosphodiesterase / 3'-nucleotidase / 5'-nucleotidase: PBOR_10605; 2',3'-cyclic-nucleotide 2'-phosphodiesterase: PBOR_21075.
* 3'-UMP <=> Uridine. 3'-UMP + H2O <=> Uridine + Orthophosphate (R01877, EC 3.1.3.6). Catalysed by 2',3'-cyclic-nucleotide 2'-phosphodiesterase / 3'-nucleotidase / 5'-nucleotidase: PBOR_10605.
* Carbamate <=> Carbamoyl phosphate. ATP + Carbamate <=> ADP + Carbamoyl phosphate (R01395, EC 6.3.5.5). Catalysed by carbamoyl-phosphate synthase large subunit: PBOR_27050.
* D-Allose 6-phosphate <=> D-Allulose 6-phosphate (R09030, EC 5.3.1.6). Catalysed by ribose 5-phosphate isomerase B: PBOR_05890.
* L-Selenocysteine <=> L-Alanine + Hydrogen selenide. L-Selenocysteine + Reduced acceptor <=> Hydrogen selenide + L-Alanine + Acceptor (R03599, EC 4.4.1.16). Catalysed by cysteine desulfurase / selenocysteine lyase: PBOR_11135.
* Glutaminyl-tRNA <=> L-Glutamine. ATP + L-Glutamine + tRNA(Gln) <=> AMP + Diphosphate + Glutaminyl-tRNA (R03652, EC 6.1.1.18). Catalysed by glutaminyl-tRNA synthetase: PBOR_32100, PBOR_34000.
* Phylloquinone <=> Phylloquinol. Phylloquinone + NADH + H+ <=> Phylloquinol + NAD+ (R03816, EC 1.6.5.2). Catalysed by NAD(P)H dehydrogenase (quinone): PBOR_35095, PBOR_35170; NAD(P)H dehydrogenase (quinone): PBOR_17350, PBOR_35160.
* Glutaminyl-tRNA <=> L-Glutamyl-tRNA(Gln). Glutaminyl-tRNA + L-Glutamate + Orthophosphate + ADP <=> L-Glutamyl-tRNA(Gln) + L-Glutamine + ATP + H2O (R03905, EC 6.3.5.7). Catalysed by aspartyl-tRNA(Asn)/glutamyl-tRNA(Gln) amidotransferase subunit A: gatA (PBOR_31505); aspartyl-tRNA(Asn)/glutamyl-tRNA(Gln) amidotransferase subunit B: PBOR_31500; aspartyl-tRNA(Asn)/glutamyl-tRNA(Gln) amidotransferase subunit C: PBOR_31510.
* L-Glutamyl-tRNA(Gln) <=> L-Glutamate. ATP + L-Glutamate + tRNA(Gln) <=> AMP + Diphosphate + L-Glutamyl-tRNA(Gln) (R03651, EC 6.1.1.24). Catalysed by nondiscriminating glutamyl-tRNA synthetase: PBOR_32970.
* 2',3'-Cyclic CMP <=> 3'-CMP. 2',3'-Cyclic CMP + H2O <=> 3'-CMP (R03929, EC 3.1.4.16). Catalysed by 2',3'-cyclic-nucleotide 2'-phosphodiesterase / 3'-nucleotidase / 5'-nucleotidase: PBOR_10605; 2',3'-cyclic-nucleotide 2'-phosphodiesterase: PBOR_21075.
* 3'-CMP <=> Cytidine. 3'-CMP + H2O <=> Cytidine + Orthophosphate (R02370, EC 3.1.3.6). Catalysed by 2',3'-cyclic-nucleotide 2'-phosphodiesterase / 3'-nucleotidase / 5'-nucleotidase: PBOR_10605.
* Globoside <=> alpha-D-Galactosyl-(1->4)-beta-D-galactosyl-(1->4)-beta-D-glucosyl-(1<->1)-ceramide. alpha-D-Galactosyl-(1->4)-beta-D-galactosyl-(1->4)-beta-D-glucosyl-(1<->1)-ceramide + N-Acetyl-D-galactosamine <=> Globoside + H2O (R04184, EC 3.2.1.52). Catalysed by hexosaminidase: PBOR_25905.
* alpha-D-Galactosyl-(1->4)-beta-D-galactosyl-(1->4)-beta-D-glucosyl-(1<->1)-ceramide <=> Lactosylceramide. alpha-D-Galactosyl-(1->4)-beta-D-galactosyl-(1->4)-beta-D-glucosyl-(1<->1)-ceramide + H2O <=> D-Galactose + Lactosylceramide (R03618, EC 3.2.1.22). Catalysed by alpha-galactosidase: PBOR_18455; alpha-galactosidase: PBOR_04740, PBOR_08220, PBOR_09605, PBOR_11385, PBOR_13685, PBOR_17410, PBOR_25820, PBOR_28815.
* N-Acetyl-D-galactosaminyl-(N-acetylneuraminyl)-D-galactosyl-D-glucosylceramide <=> GM3. N-Acetyl-D-galactosaminyl-(N-acetylneuraminyl)-D-galactosyl-D-glucosylceramide + H2O <=> GM3 + N-Acetyl-D-galactosamine (R04586, EC 3.2.1.52). Catalysed by hexosaminidase: PBOR_25905.
* 5-Hydroxyindoleacetaldehyde <=> 5-Hydroxyindoleacetate. 5-Hydroxyindoleacetaldehyde + NAD+ + H2O <=> 5-Hydroxyindoleacetate + H+ + NADH (R04903, EC 1.2.1.3). Catalysed by aldehyde dehydrogenase (NAD+): PBOR_18055, PBOR_34610.
* L-Selenocysteine <=> L-Selenocystathionine. O-Phosphorylhomoserine + L-Selenocysteine <=> L-Selenocystathionine + Orthophosphate (R04944, EC 2.5.1.48). Catalysed by cystathionine gamma-synthase: PBOR_10590.
* L-Selenocystathionine <=> Selenohomocysteine. L-Selenocystathionine + H2O <=> Selenohomocysteine + Ammonia + Pyruvate (R04941, EC 4.4.1.13). Catalysed by cysteine-S-conjugate beta-lyase: PBOR_12520, PBOR_19200.
* Selenohomocysteine <=> L-Selenomethionine. Selenohomocysteine + 5-Methyltetrahydropteroyltri-L-glutamate <=> L-Selenomethionine + Tetrahydropteroyltri-L-glutamate (R09365, EC 2.1.1.13, 2.1.1.14). Catalysed by 5-methyltetrahydrofolate--homocysteine methyltransferase: PBOR_20305; 5-methyltetrahydropteroyltriglutamate--homocysteine methyltransferase: PBOR_24900; methionine synthase / methylenetetrahydrofolate reductase (NADH): PBOR_15635.
* L-Selenomethionine <=> Selenomethionyl-tRNA(Met). ATP + L-Selenomethionine + tRNA(Met) <=> AMP + Diphosphate + Selenomethionyl-tRNA(Met) (R04773, EC 6.1.1.10). Catalysed by methionyl-tRNA synthetase: PBOR_15330, PBOR_24705.
* L-Selenocysteine <=> L-Selenocystathionine. O-Succinyl-L-homoserine + L-Selenocysteine <=> L-Selenocystathionine + Succinate (R04946, EC 2.5.1.48). Catalysed by cystathionine gamma-synthase: PBOR_10590.
* D-Urobilinogen <=> Bilirubin beta-diglucuronide. Bilirubin beta-diglucuronide + 2 H2O + 3 Reduced acceptor <=> D-Urobilinogen + 2 D-Glucuronate + 3 Acceptor (R04979, EC 3.2.1.31). Catalysed by beta-glucuronidase: PBOR_13360.
* GA2 <=> Lactosylceramide. GA2 + H2O <=> Lactosylceramide + N-Acetyl-D-galactosamine (R03492, EC 3.2.1.52). Catalysed by hexosaminidase: PBOR_25905.
* 2',3'-Cyclic GMP <=> Guanosine 3'-phosphate. 2',3'-Cyclic GMP + H2O <=> Guanosine 3'-phosphate (R05135, EC 3.1.4.16). Catalysed by 2',3'-cyclic-nucleotide 2'-phosphodiesterase / 3'-nucleotidase / 5'-nucleotidase: PBOR_10605; 2',3'-cyclic-nucleotide 2'-phosphodiesterase: PBOR_21075.
* Guanosine 3'-phosphate <=> Guanosine. Guanosine 3'-phosphate + H2O <=> Guanosine + Orthophosphate (R02148, EC 3.1.3.6). Catalysed by 2',3'-cyclic-nucleotide 2'-phosphodiesterase / 3'-nucleotidase / 5'-nucleotidase: PBOR_10605.
* Ethanol <=> Acetaldehyde. Ethanol + 2 Ferricytochrome c <=> 2 Ferrocytochrome c + Acetaldehyde + 2 H+ (R05198, EC 1.1.2.8). Catalysed by alcohol dehydrogenase (cytochrome c): PBOR_19910.
* trans-3-Chloroacrylic acid <=> trans-3-Chloroallyl aldehyde. trans-3-Chloroallyl aldehyde + H2O <=> trans-3-Chloroacrylic acid + 2 H+ (R05237, EC 1.2.1.3). Catalysed by aldehyde dehydrogenase (NAD+): PBOR_18055, PBOR_34610.
* trans-3-Chloroallyl aldehyde <=> trans-3-Chloro-2-propene-1-ol. trans-3-Chloro-2-propene-1-ol + NAD+ <=> trans-3-Chloroallyl aldehyde + NADH + H+ (R05233, EC 1.1.1.1). Catalysed by S-(hydroxymethyl)glutathione dehydrogenase / alcohol dehydrogenase: PBOR_19740; acetaldehyde dehydrogenase / alcohol dehydrogenase: PBOR_24765.
* cis-3-Chloroacrylic acid <=> cis-3-Chloroallyl aldehyde. cis-3-Chloroallyl aldehyde + H2O <=> cis-3-Chloroacrylic acid + 2 H+ (R05238, EC 1.2.1.3). Catalysed by aldehyde dehydrogenase (NAD+): PBOR_18055, PBOR_34610.
* cis-3-Chloroallyl aldehyde <=> cis-3-Chloro-2-propene-1-ol. cis-3-Chloro-2-propene-1-ol + NAD+ <=> cis-3-Chloroallyl aldehyde + NADH + H+ (R05234, EC 1.1.1.1). Catalysed by S-(hydroxymethyl)glutathione dehydrogenase / alcohol dehydrogenase: PBOR_19740; acetaldehyde dehydrogenase / alcohol dehydrogenase: PBOR_24765.
* Chloroacetic acid <=> Chloroacetaldehyde. Chloroacetaldehyde + NAD+ + H2O <=> Chloroacetic acid + NADH + H+ (R05286, EC 1.2.1.3). Catalysed by aldehyde dehydrogenase (NAD+): PBOR_18055, PBOR_34610.
* Chloroacetaldehyde <=> 2-Chloroethanol. 2-Chloroethanol + 2 Ferricytochrome c <=> Chloroacetaldehyde + 2 Ferrocytochrome c + 2 H+ (R05285, EC 1.1.2.8). Catalysed by alcohol dehydrogenase (cytochrome c): PBOR_19910.
* Chloroacetic acid <=> Glycolate. Chloroacetic acid + H2O <=> Glycolate + Hydrochloric acid (R05287, EC 3.8.1.2, 3.8.1.3). Catalysed by 2-haloacid dehalogenase: PBOR_05345; haloacetate dehalogenase: PBOR_21635.
* 4-Chlorocatechol <=> 5-Chloro-2-hydroxymuconic semialdehyde. 4-Chlorocatechol + Oxygen <=> 5-Chloro-2-hydroxymuconic semialdehyde (R05406, EC 1.13.11.2). Catalysed by catechol 2,3-dioxygenase: PBOR_15080.
* Cyanuric acid <=> 1-Carboxybiuret. Cyanuric acid + H2O <=> 1-Carboxybiuret (R12332, EC 3.5.2.15). Catalysed by cyanuric acid amidohydrolase: PBOR_34555.
* Biuret <=> Urea-1-carboxylate. Biuret + H2O <=> Urea-1-carboxylate + Ammonia (R05563, EC 3.5.1.84). Catalysed by biuret amidohydrolase: PBOR_34575.
* D-Sorbitol <=> Sorbitol 6-phosphate. Protein N(pi)-phospho-L-histidine + D-Sorbitol <=> Protein histidine + Sorbitol 6-phosphate (R05820, EC 2.7.1.198). Catalysed by glucitol/sorbitol PTS system EIIA component: PBOR_26585; glucitol/sorbitol PTS system EIIB component: PBOR_26580; glucitol/sorbitol PTS system EIIC component: srlA (PBOR_26575).
* Sorbitol 6-phosphate <=> D-Fructose 6-phosphate. Sorbitol 6-phosphate + NAD+ <=> D-Fructose 6-phosphate + NADH + H+ (R07133, EC 1.1.1.140). Catalysed by sorbitol-6-phosphate 2-dehydrogenase: PBOR_26590.
* (R)-Lipoate <=> Lipoyl-AMP. ATP + (R)-Lipoate <=> Diphosphate + Lipoyl-AMP (R07770, EC 6.3.1.20). Catalysed by lipoate---protein ligase: PBOR_07360.
* 1D-chiro-Inositol <=> 1-Keto-D-chiro-inositol. 1D-chiro-Inositol + NAD+ <=> 1-Keto-D-chiro-inositol + NADH + H+ (R09951, EC 1.1.1.369). Catalysed by myo-inositol 2-dehydrogenase / D-chiro-inositol 1-dehydrogenase: PBOR_11980, PBOR_34185.
* scyllo-Inositol <=> 2,4,6/3,5-Pentahydroxycyclohexanone. scyllo-Inositol + NADP+ <=> 2,4,6/3,5-Pentahydroxycyclohexanone + NADPH + H+ (R09954, EC 1.1.1.-). Catalysed by scyllo-inositol 2-dehydrogenase (NADP+): PBOR_04830, PBOR_18025.
* Linamarin <=> Acetone cyanohydrin. Linamarin + H2O <=> Acetone cyanohydrin + beta-D-Glucose (R10040, EC 3.2.1.21). Catalysed by beta-glucosidase: PBOR_01105, PBOR_09150, PBOR_09170, PBOR_25930, PBOR_28780.
* Propane-1,2-diol <=> Hydroxyacetone. Propane-1,2-diol + NAD+ <=> Hydroxyacetone + NADH + H+ (R10717, EC 1.1.1.6). Catalysed by glycerol dehydrogenase: gldA.
* (S)-2-Aminobutanoate <=> 2-Oxobutanoate. (S)-2-Aminobutanoate + 2-Oxoglutarate <=> 2-Oxobutanoate + L-Glutamate (R10991, EC 2.6.1.42). Catalysed by branched-chain amino acid aminotransferase: PBOR_28450.
* (S)-2-Aminobutanoate <=> 2-Oxobutanoate. L-Alanine + 2-Oxobutanoate <=> Pyruvate + (S)-2-Aminobutanoate (R10992, EC 2.6.1.44). Catalysed by alanine-glyoxylate transaminase / (R)-3-amino-2-methylpropionate-pyruvate transaminase: PBOR_02645.
* (R)-Lipoate <=> Enzyme N6-(lipoyl)lysine. ATP + (R)-Lipoate + [Lipoyl-carrier protein]-L-lysine <=> Protein N6-(lipoyl)lysine + AMP + Diphosphate (R11143, EC 6.3.1.20). Catalysed by lipoate---protein ligase: PBOR_07360.
* Dextran <=> Isomaltose (R11309, EC 3.2.1.11). Catalysed by dextranase: PBOR_08175.
* Isomaltose <=> D-Glucose. Isomaltose + H2O <=> alpha-D-Glucose + D-Glucose (R01718, EC 3.2.1.10). Catalysed by oligo-1,6-glucosidase: PBOR_10975, PBOR_29290.
* Oxamate <=> Oxalate. Oxamate + H2O <=> Oxalate + Ammonia (R11617, EC 3.5.1.126). Catalysed by oxamate amidohydrolase: PBOR_07960.
* Acyl-[acyl-carrier protein] <=> Acyl phosphate. Acyl-[acyl-carrier protein] + Orthophosphate <=> Acyl phosphate + Acyl-carrier protein (R12240, EC 2.3.1.274). Catalysed by phosphate acyltransferase: PBOR_16855.
* (R)-Lipoate <=> Lipoylprotein. ATP + (R)-Lipoate + Glycine cleavage system H <=> Lipoylprotein + AMP + Diphosphate (R12433, EC 6.3.1.20). Catalysed by lipoate---protein ligase: PBOR_07360.
* Dihydrolipoate <=> Dihydrolipoyl-AMP. ATP + Dihydrolipoate <=> Dihydrolipoyl-AMP + Diphosphate (R12434). Catalysed by lipoate---protein ligase: PBOR_07360.
* Daidzin <=> Daidzein. Daidzin + H2O <=> Daidzein + beta-D-Glucose (R13051, EC 3.2.1.21). Catalysed by beta-glucosidase: PBOR_01105, PBOR_09150, PBOR_09170, PBOR_25930, PBOR_28780.
* Acyl-[acyl-carrier protein] + Malonyl-[acyl-carrier protein] <=> 3-Oxoacyl-[acyl-carrier protein] + CO2 + Acyl-carrier protein (R02768, EC 2.3.1.179). Catalysed by 3-oxoacyl-[acyl-carrier-protein] synthase II: PBOR_06580, PBOR_16320, PBOR_16880, PBOR_19455.

## Other genes on the map
* PBOR_33775: ATP synthase F0 subunit [K02108]
* PBOR_33765: ATP synthase F0F1 subunit [K02109]
* PBOR_33770: ATP synthase F0F1 subunit [K02110]
* PBOR_33755: ATP F0F1 synthase subunit alpha [K02111; EC 7.1.2.2, 7.2.2.1]
* PBOR_33745: ATP F0F1 synthase subunit beta [K02112; EC 7.1.2.2, 7.2.2.1]
* PBOR_33760: ATP synthase F0F1 subunit delta [K02113]
* PBOR_33740: ATP synthase F1 subunit epsilon [K02114]
* PBOR_33750: ATP F0F1 synthase subunit gamma [K02115]
* PBOR_02795: quinol oxidase subunit 1 [K02274; EC 7.1.1.9]
* PBOR_02790: cytochrome [K02275; EC 7.1.1.9]
* PBOR_10310: cytochrome [K02275; EC 7.1.1.9]
* PBOR_02800: cytochrome [K02276; EC 7.1.1.9]
* PBOR_02805: cytochrome [K02277; EC 7.1.1.9]
* PBOR_25120: fucose isomerase [K02431; EC 5.1.3.29]
* PBOR_12340: glucosamine-6-phosphate deaminase [K02564; EC 3.5.99.6]
* PBOR_19015: glucosamine-6-phosphate deaminase [K02564; EC 3.5.99.6]
* PBOR_29545: glucosamine-6-phosphate deaminase [K02564; EC 3.5.99.6]
* PBOR_02665: 6-phosphogluconate dehydrogenase [K03885; EC 1.6.5.9]
* PBOR_04405: pyridine nucleotide-disulfide oxidoreductase [K03885; EC 1.6.5.9]
* PBOR_15005: pyridine nucleotide-disulfide oxidoreductase [K03885; EC 1.6.5.9]
* PBOR_30060: NADH dehydrogenase [K03885; EC 1.6.5.9]
* PBOR_30125: NADH:quinone reductase (non-electrogenic) [K03885; EC 1.6.5.9]
* PBOR_23205: 2Fe-2S ferredoxin [K03886; EC 7.1.1.8]
* PBOR_23200: cytochrome b6 [K03887; EC 7.1.1.8]
* PBOR_23195: menaquinol-cytochrome [K03888; EC 7.1.1.8]
* PBOR_00410: peptidase M15 [K07258; EC 3.4.16.4]
* PBOR_23785: D-alanyl-D-alanine carboxypeptidase [K07258; EC 3.4.16.4]
* PBOR_14860: peptidase M15 [K07260; EC 3.4.17.14]
* PBOR_34070: peptidase M15 [K07260; EC 3.4.17.14]
* PBOR_02955: aminotransferase [K08969; EC 2.6.1.117]
* PBOR_07300: aspartate aminotransferase [K08969; EC 2.6.1.117]
* PBOR_33875: phytoene dehydrogenase [K10210; EC 1.14.99.44]
* PBOR_20425: penicillin-binding protein [K12555; EC 2.4.99.28, 3.4.16.4]
* PBOR_33060: hypothetical protein [K12555; EC 2.4.99.28, 3.4.16.4]
* PBOR_06455: thiosulfate dehydrogenase (quinone) large subunit [K16937; EC 1.8.5.2]
* PBOR_00535: carboxypeptidase [K21464; EC 2.4.99.28, 3.4.16.4]

The pathway described above: Metabolic pathways - Paenibacillus borealis
KEGG pathway pbd01100

## Modules complete in this genome
* Lysine biosynthesis, DAP dehydrogenase pathway, aspartate => lysine (M00526)
* Lysine biosynthesis, DAP aminotransferase pathway, aspartate => lysine (M00527)
* Valine/isoleucine biosynthesis, pyruvate => valine / 2-oxobutanoate => isoleucine (M00019)
* Serine biosynthesis, glycerate-3P => serine (M00020)
* Cysteine biosynthesis, serine => cysteine (M00021)
* Shikimate pathway, phosphoenolpyruvate + erythrose-4P => chorismate (M00022)
* Riboflavin biosynthesis, plants and bacteria, GTP => riboflavin/FMN/FAD (M00125)
* C10-C20 isoprenoid biosynthesis, bacteria (M00364)
* Histidine biosynthesis, PRPP => histidine (M00026)
* Ornithine biosynthesis, glutamate => ornithine (M00028)
* Pyrimidine degradation, uracil => beta-alanine, thymine => 3-aminoisobutanoate (M00046)
* De novo purine biosynthesis, PRPP + glutamine => IMP (M00048)
* Adenine ribonucleotide biosynthesis, IMP => ADP,ATP (M00049)
* Guanine ribonucleotide biosynthesis, IMP => GDP,GTP (M00050)
* Pyrimidine ribonucleotide biosynthesis, UMP => UDP/UTP,CDP/CTP (M00052)
* Deoxyribonucleotide biosynthesis, ADP/GDP/CDP/UDP => dATP/dGTP/dCTP/dUTP (M00053)
* beta-Oxidation, acyl-CoA synthesis (M00086)
* Glucuronate degradation, glucuronate => pyruvate + glyceraldehyde-3P (M00061)
* C1-unit interconversion, prokaryotes (M00140)
* Formaldehyde assimilation, ribulose monophosphate pathway (M00345)
* Citrate cycle, first carbon oxidation, oxaloacetate => 2-oxoglutarate (M00010)
* Citrate cycle, second carbon oxidation, 2-oxoglutarate => oxaloacetate (M00011)
* Glycolysis, core module involving three-carbon compounds (M00002)
* Pentose phosphate pathway (Pentose phosphate cycle) (M00004)
* PRPP biosynthesis, ribose-5P => PRPP (M00005)
* Pentose phosphate pathway, oxidative phase, glucose-6P => ribulose-5P (M00006)
* Glycolysis (Embden-Meyerhof pathway), glucose => pyruvate (M00001)
* NAD biosynthesis, aspartate => quinolinate => NAD (M00115)
* Pantothenate biosynthesis, valine/L-aspartate => pantothenate (M00119)
* Pentose phosphate pathway, non-oxidative phase, fructose-6P => ribose-5P (M00007)
* Citrate cycle (TCA cycle, Krebs cycle) (M00009)
* Proline biosynthesis, glutamate => proline (M00015)
* Methionine biosynthesis, aspartate => homoserine => methionine (M00017)
* Threonine biosynthesis, aspartate => homoserine => threonine (M00018)
* Coenzyme A biosynthesis, pantothenate => CoA (M00120)
* C5 isoprenoid biosynthesis, non-mevalonate pathway (M00096)
* Assimilatory sulfate reduction, sulfate => H2S (M00176)
* Cytochrome bc1 complex respiratory unit (M00151)
* Cytochrome c oxidase, prokaryotes (M00155)
* UDP-Glc biosynthesis, Glc => UDP-Glc (M00549)
* Glycine cleavage system (M00621)
* Galactose degradation, Leloir pathway, galactose => alpha-D-glucose-1P (M00632)
* Cytochrome aa3-600 menaquinol oxidase (M00416)
* UDP-Gal biosynthesis, Gal => UDP-Gal (M00554)
* Isoleucine biosynthesis, threonine => 2-oxobutanoate => isoleucine (M00570)
* Galacturonate degradation, bacteria, galacturonate => pyruvate + glyceraldehyde-3P (M00631)
* F-type ATPase, prokaryotes and chloroplasts (M00157)
* Phosphate acetyltransferase-acetate kinase pathway, acetyl-CoA => acetate (M00579)
* Pentose phosphate pathway, archaea, fructose-6P => ribose-5P (M00580)
* Leucine biosynthesis, 2-oxoisovalerate => 2-oxoisocaproate (M00432)
* Fatty acid biosynthesis, initiation (M00082)
* Fatty acid biosynthesis, elongation (M00083)
* CAM (Crassulacean acid metabolism), dark (M00168)
* Pyruvate oxidation, pyruvate => acetyl-CoA (M00307)
* Phosphatidylethanolamine (PE) biosynthesis, PA => PS => PE (M00093)
* Nitrogen fixation, nitrogen => ammonia (M00175)
* Arginine biosynthesis, ornithine => arginine (M00844)
* dTDP-L-Rha biosynthesis, Glc-1P => dTDP-L-Rha (M00793)
* Glycogen biosynthesis, glucose-1P => glycogen/starch (M00854)
* Lipoic acid biosynthesis, plants and bacteria, octanoyl-ACP => dihydrolipoyl-E2/H (M00881)
* Molybdenum cofactor biosynthesis, GTP => molybdenum cofactor (M00880)
* Pyrimidine deoxyribonucleotide biosynthesis, UDP => dTTP (M00938)
* Heme biosynthesis, bacteria, glutamyl-tRNA => coproporphyrin III => heme (M00926)
* UDP-GlcNAc biosynthesis, prokaryotes, Fru-6P => UDP-GlcNAc (M00909)
* Pyridoxal phosphate biosynthesis, R5P + glyceraldehyde-3P + glutamine => pyridoxal-P (M00916)
* Thiamine salvage pathway, HMP/HET => TMP (M00899)
* UDP-MurNAc biosynthesis, Fru-6P => UDP-MurNAc (M00995)
* PreQ1 biosynthesis, GTP => 7-Aminomethyl-7-deazaguanine (M00988)
